bsubtilis (hollowjellyfish0405/GEM-Analysis-gapseq-AlphaGEM-Zebrafish): aerobic respiration III (alternative oxidase pathway)
Organism: an organism or community that the file does not name
19 reactions and 9 genes.

- H+ + NADH + Menaquinone 7 => NAD + mql7 in the cytosol. quinone reductase (EC 7.1.1.2, 1.6.5.3), encoded by (sp_O05229_O05229 or sp_Q9K2S2_Q9K2S2) and sp_O05260_O05260 and sp_P46344_P46344 and sp_Q795Y4_Q795Y4.
- H+ + NADH + Q => NAD + QH2 in the cytosol. NADH:ubiquinone oxidoreductase (EC 7.1.1.2, 1.6.5.3), encoded by (sp_O05229_O05229 or sp_Q9K2S2_Q9K2S2) and sp_O05260_O05260 and (sp_O05267_O05267 or sp_P46344_P46344 or sp_P80861_P80861) and sp_Q795Y4_Q795Y4.
- 5 H+ [cytosol] + NADH [cytosol] + Ubiquinone-8 [cytosol] <=> NAD [cytosol] + 4 H+ [extracellular space] + Ubiquinol-8 [cytosol]. NADH dehydrogenase (ubiquinone-8 & 3 protons) (periplasm) (EC 7.1.1.2, 1.6.5.3), encoded by (sp_O05229_O05229 or sp_Q9K2S2_Q9K2S2) and sp_O05260_O05260 and sp_P46344_P46344 and sp_Q795Y4_Q795Y4.
- H+ + NADH + Ubiquinone-8 => NAD + Ubiquinol-8 in the cytosol. dihydronicotinamide adenine dinucleotide-coenzyme Q reductase (EC 7.1.1.2, 1.6.5.3), encoded by (sp_O05229_O05229 or sp_Q9K2S2_Q9K2S2) and sp_O05260_O05260 and sp_P46344_P46344 and sp_Q795Y4_Q795Y4.
- H+ + NADH + Ubiquinone-6 => NAD + Ubiquinol-6 in the cytosol. Complex I dehydrogenase (EC 7.1.1.2, 1.6.5.3), encoded by (sp_O05229_O05229 or sp_Q9K2S2_Q9K2S2) and sp_O05260_O05260 and sp_P46344_P46344 and sp_Q795Y4_Q795Y4.
- 5 H+ [cytosol] + NADH [cytosol] + Menaquinone 7 [cytosol] => NAD [cytosol] + 4 H+ [extracellular space] + mql7 [cytosol]. NADH dehydrogenase (menaquinone-7 & 4 protons) (EC 7.1.1.2, 1.6.5.3), encoded by (sp_O05229_O05229 or sp_Q9K2S2_Q9K2S2) and sp_O05260_O05260 and sp_P46344_P46344 and sp_Q795Y4_Q795Y4.
- 5 H+ [cytosol] + NADH [cytosol] + methylmenaquinone 7 [cytosol] <=> NAD [cytosol] + 4 H+ [extracellular space] + methymenaquinol 7 [cytosol]. NADH dehydrogenase (methylmenaquinone-7 & 4 protons) (EC 7.1.1.2, 1.6.5.3), encoded by (sp_O05229_O05229 or sp_Q9K2S2_Q9K2S2) and sp_O05260_O05260 and sp_P46344_P46344 and sp_Q795Y4_Q795Y4.
- Fumarate + Menaquinol 8 => Succinate + Menaquinone 8 in the cytosol. fumarate reductase (EC 1.3.5.1), no gene assigned.
- Succinate + Ubiquinone-8 => Fumarate + Ubiquinol-8 in the cytosol. fumarate reductase complex (i.e. FRD, involved in anaerobic respiration, repressed in aerobic respiration) (EC 1.3.5.1), encoded by sp_P08065_P08065 or sp_P08066_P08066.
- Fumarate + 2-Demethylmenaquinol 8 => Succinate + 2-Demethylmenaquinone 8 in the cytosol. fumarate reductase (EC 1.3.5.1), no gene assigned.
- Succinate + Ubiquinone-6 => Fumarate + Ubiquinol-6 in the cytosol. Succinic dehydrogenase (EC 1.3.5.1), encoded by sp_P08065_P08065 or sp_P08066_P08066.
- Fumarate [cytosol] + mql7 [extracellular space] <=> Succinate [cytosol] + Menaquinone 7 [extracellular space]. succinate dehydrogenase (menaquinol 7:0 proton) (EC 1.3.5.1), no gene assigned.
- Fumarate [cytosol] + methymenaquinol 7 [extracellular space] => Succinate [cytosol] + methylmenaquinone 7 [extracellular space]. succinate dehydrogenase (methylmenaquinol 7: 0proton) (EC 1.3.5.1), no gene assigned.
- H+ + NADH + 2-Demethylmenaquinone 8 => NAD + 2-Demethylmenaquinol 8 in the cytosol. quinone reductase (EC 7.1.1.2, 1.6.5.3), encoded by (sp_O05229_O05229 or sp_Q9K2S2_Q9K2S2) and sp_O05260_O05260 and sp_P46344_P46344 and sp_Q795Y4_Q795Y4.
- NAD [cytosol] + 3 H+ [extracellular space] + 2-Demethylmenaquinol 8 [cytosol] => 4 H+ [cytosol] + NADH [cytosol] + 2-Demethylmenaquinone 8 [cytosol]. NADH dehydrogenase (demethylmenaquinone-8 & 3 protons) (periplasm) (EC 7.1.1.2, 1.6.5.3), encoded by (sp_O05229_O05229 or sp_Q9K2S2_Q9K2S2) and sp_O05260_O05260 and sp_P46344_P46344 and sp_Q795Y4_Q795Y4.
- 3.8 H+ [cytosol] + NADH [cytosol] + 2-Demethylmenaquinone 8 [cytosol] => NAD [cytosol] + 2.8 H+ [extracellular space] + 2-Demethylmenaquinol 8 [cytosol]. NADH dehydrogenase (demethylmenaquinone-8 & 2.8 protons) (EC 7.1.1.2, 1.6.5.3), encoded by (sp_O05229_O05229 or sp_Q9K2S2_Q9K2S2) and sp_O05260_O05260 and sp_P46344_P46344 and sp_Q795Y4_Q795Y4.
- H+ + NADH + Menaquinone 8 => NAD + Menaquinol 8 in the cytosol. NADH dehydrogenase (menaquinone-8 & 0 protons) (EC 7.1.1.2, 1.6.5.3), encoded by (sp_O05229_O05229 or sp_Q9K2S2_Q9K2S2) and sp_O05260_O05260 and sp_P46344_P46344 and sp_Q795Y4_Q795Y4.
- NAD [cytosol] + 3 H+ [extracellular space] + Menaquinol 8 [cytosol] => 4 H+ [cytosol] + NADH [cytosol] + Menaquinone 8 [cytosol]. NADH dehydrogenase (menaquinone-8 & 3 protons) (periplasm) (EC 7.1.1.2, 1.6.5.3), encoded by (sp_O05229_O05229 or sp_Q9K2S2_Q9K2S2) and sp_O05260_O05260 and sp_P46344_P46344 and sp_Q795Y4_Q795Y4.
- 3 H+ [cytosol] + NADH [cytosol] + Menaquinone 8 [cytosol] => NAD [cytosol] + 2 H+ [extracellular space] + Menaquinol 8 [cytosol]. NADH dehydrogenase (menaquinone-8 & 2 protons) (EC 7.1.1.2, 1.6.5.3), encoded by (sp_O05229_O05229 or sp_Q9K2S2_Q9K2S2) and sp_O05260_O05260 and sp_P46344_P46344 and sp_Q795Y4_Q795Y4.